One carbon pool by folate in Corynebacterium marinum DSM 44953
Subsystem of KBase model GCF_000835165.1, a genome-scale metabolic model of Corynebacterium marinum DSM 44953. It holds 8 reactions and 6 genes.
The model file names no subsystems; reactions are grouped by the subsystem or pathway that their identifiers have in BiGG, VMH, KEGG or MetaCyc, so a group may be only a fragment of its pathway.

1. 5-methyltetrahydrofolate:NADP+ oxidoreductase, EC 1.5.1.20
   NADP + 5-Methyltetrahydrofolate <-> NADPH + H+ + 5-10-Methylenetetrahydrofolate  (cytosol)
   Genes: B840_RS00100

2. 5,10-methylenetetrahydrofolate:NADP+ oxidoreductase, EC 1.5.1.5
   NADP + 5-10-Methylenetetrahydrofolate <-> NADPH + 5-10-Methenyltetrahydrofolate  (cytosol)
   Genes: B840_RS02385

3. 5,10-Methenyltetrahydrofolate 5-hydrolase(decyclizing), EC 3.5.4.9
   H2O + 5-10-Methenyltetrahydrofolate <-> H+ + 10-Formyltetrahydrofolate  (cytosol)
   Genes: B840_RS06240 or B840_RS02385

4. Formate:tetrahydrofolate ligase (ADP-forming), EC 6.3.4.3
   ATP + Formate + Tetrahydrofolate <-> ADP + Phosphate + 10-Formyltetrahydrofolate  (cytosol)
   Genes: B840_RS06240

5. 5-methyltetrahydrofolate:NAD+ oxidoreductase, EC 1.5.1.20
   NAD + 5-Methyltetrahydrofolate <-> NADH + H+ + 5-10-Methylenetetrahydrofolate  (cytosol)
   Genes: B840_RS00100

6. 5-Formyltetrahydrofolate cyclo-ligase (ADP-forming), EC 6.3.3.2
   ATP + 5-Formyltetrahydrofolate -> ADP + Phosphate + 5-10-Methenyltetrahydrofolate  (cytosol)
   Genes: B840_RS03430

7. 5,6,7,8-Tetrahydrofolate:NADP+ oxidoreductase, EC 1.5.1.3
   NADP + Tetrahydrofolate <-> NADPH + H+ + Dihydrofolate  (cytosol)
   Genes: B840_RS04060 and B840_RS03215

8. Dihydrofolate:NADP+ oxidoreductase, EC 1.5.1.3
   NADP + Dihydrofolate <-> NADPH + H+ + Folate  (cytosol)
   Genes: B840_RS04060 and B840_RS03215